AGORA2 Enterococcus faecium E2966: Starch and sucrose metabolism
Organism: Enterococcus faecium E2966
9 reactions and 13 genes.

reaction | equation | compartment | EC | gene rule | PMID
1,4-beta-D-Glucan glucohydrolase | cellobiose + H2O → 2 D-glucose | cytosol | 3.2.1.21 | OKM_RS09320 or OKM_RS04720 or OKM_RS05725 or OKM_RS14290 or OKM_RS14305 or OKM_RS12620 or OKM_RS09495 | -
beta-glucosidase (methyl-alpha-D-glucoside) | H2O + alpha-Methyl-D-glucoside ⇌ D-glucose + methanol | cytosol | 3.2.1.21 | OKM_RS12620 or OKM_RS09495 or OKM_RS09320 or OKM_RS04720 or OKM_RS05725 or OKM_RS14290 or OKM_RS14305 | -
beta-glucosidase | H2O + beta-Methylglucoside ⇌ D-glucose + methanol | cytosol | 3.2.1.21 | OKM_RS14290 or OKM_RS14305 or OKM_RS04720 or OKM_RS05725 or OKM_RS09320 or OKM_RS09495 or OKM_RS12620 | -
Maltose phosphorylase | Maltose + phosphate ⇌ beta D-Glucose 1-phosphate + D-glucose | cytosol | 2.4.1.8 | (OKM_RS10295 or OKM_RS05125) and (OKM_RS05125 or OKM_RS10295) | -
alpha,alpha-Trehalose:orthophosphate beta-D-glucosyltransferase | phosphate + Trehalose ⇌ beta D-Glucose 1-phosphate + D-glucose | cytosol | 2.4.1.64 | (OKM_RS10295 or OKM_RS05125) and (OKM_RS10295 or OKM_RS05125) | -
Alpha-Glucosidase | H2O + Maltose → 2 D-glucose | cytosol | 3.2.1.20 | OKM_RS11005 | -
maltose-6-phosphate hydrolase | H2O + Maltose 6-phosphate → D-Glucose 6-phosphate + D-glucose | cytosol | 3.2.1.122 | OKM_RS12855 | -
maltose O-acetyltransferase | Acetyl-CoA + Maltose ⇌ Acetyl-maltose + CoA | cytosol | 2.3.1.79 | OKM_RS04125 | -
trehalose-6-phosphate hydrolase | H2O + alpha,alpha-Trehalose 6-phosphate → D-Glucose 6-phosphate + D-glucose | cytosol | 3.2.1.93 | OKM_RS05315 | -

Genes: OKM_RS09320, OKM_RS04720, OKM_RS05725, OKM_RS14290, OKM_RS14305, OKM_RS12620, OKM_RS09495, OKM_RS11005, OKM_RS12855, OKM_RS04125, OKM_RS10295, OKM_RS05125, OKM_RS05315